One subsystem of AGORA2 Escherichia coli DEC13B, a genome-scale metabolic model of Escherichia coli DEC13B, version 2.01: 14 reactions and 16 genes.

- D-ribulose 5-phosphate(2-) => 3,4-dihydroxy-2-butanone 4-phosphate + Formate + proton in the cytosol. 3,4-Dihydroxy-2-butanone-4-phosphate synthase (EC 4.1.99.12), encoded by 868197.3.3079_6.peg. MetaNetX MNXR26412.
- 4-(1-D-Ribitylamino)-5-aminouracil + 3,4-dihydroxy-2-butanone 4-phosphate => 6,7-Dimethyl-8-(1-D-ribityl)lumazine + 2 Water + hydrogenphosphate in the cytosol. riboflavin synthase (EC 2.5.1.9), encoded by 868197.3.391_8.peg. MetaNetX MNXR82301.
- 2 6,7-Dimethyl-8-(1-D-ribityl)lumazine => 4-(1-D-Ribitylamino)-5-aminouracil + Riboflavin in the cytosol. riboflavin synthase (EC 2.5.1.9), encoded by 868197.3.1514_10.peg. MetaNetX MNXR84099.
- ATP + Riboflavin => ADP + FMN + proton in the cytosol. Riboflavin Kinase (EC 2.7.1.26), encoded by 868197.3.14_19_17.peg. KEGG R00549; MetaNetX MNXR103429.
- ATP + FMN + proton => Flavin adenine dinucleotide oxidized + Diphosphate in the cytosol. FMN Adenylyltransferase (EC 2.7.7.2), encoded by 868197.3.14_19_17.peg. Rhea 17240; KEGG R00161; MetaNetX MNXR95501.
- FMN + proton + Nicotinamide adenine dinucleotide - reduced => Reduced FMN + Nicotinamide adenine dinucleotide in the cytosol. FMN reductase (EC 1.5.1.29), encoded by BE67_RS17275. MetaNetX MNXR69003.
- 2,5-Diamino-6-(ribosylamino)-4-(3H)-pyrimidinone 5-phosphate + Water + proton => 5-Amino-6-(5-phosphoribosylamino)uracil + Ammonium in the cytosol. diaminohydroxyphosphoribosylaminopryrimidine deaminase (25drapp) (EC 3.5.4.26), encoded by 868197.3.390_2_5.peg.
- 5-Amino-6-(5-phosphoribosylamino)uracil + proton + Nicotinamide adenine dinucleotide phosphate - reduced => 5-Amino-6-(5-phosphoribitylamino)uracil + Nicotinamide adenine dinucleotide phosphate in the cytosol. 5-amino-6-(5-phosphoribosylamino)uracil reductase (EC 1.1.1.193), encoded by 868197.3.390_2_5.peg. MetaNetX MNXR745.
- 5-Amino-6-(5-phosphoribitylamino)uracil + Water => 4-(1-D-Ribitylamino)-5-aminouracil + hydrogenphosphate in the cytosol. pyrimidine phosphatase (EC 3.1.3.-), no gene assigned. MetaNetX MNXR4352.
- 4 Fe2+ + 4 proton + O2 => 4 Fe3+ + 2 Water in the cytosol. Ferroxidase (EC 1.16.3.1), encoded by BE67_RS17895. MetaNetX MNXR2250.
- GTP + 3 Water => 2,5-Diamino-6-hydroxy-4-(5-phosphoribosylamino)-pyrimidine + Formate + 2 proton + Diphosphate in the cytosol. GTP cyclohydrolase II (EC 3.5.4.25), encoded by 868197.3.1285.peg. MetaNetX MNXR2835.
- 2,5-Diamino-6-hydroxy-4-(5-phosphoribosylamino)-pyrimidine + Water + proton => 5-Amino-6-(5-phosphoribosylamino)uracil + Ammonium in the cytosol. diaminohydroxyphosphoribosylaminopyrimidine deaminase (EC 3.5.4.26), encoded by (BE67_RS19705 and BE67_RS19705) or (BE67_RS08145 or WP_001295158.1). MetaNetX MNXR82287.
- ATP + GTP => AMP + Guanosine 3-diphosphate 5-triphosphate + proton in the cytosol. GTP diphosphokinase (EC 2.7.6.5), encoded by BE67_RS08620 or BE67_RS04215 or WP_000226815.1. MetaNetX MNXR69192.
- Water + NMN => hydrogenphosphate + N-Ribosylnicotinamide in the cytosol. 5-Nucleotidase (dTMP) (EC 3.1.3.35, 3.1.3.5, 3.1.3.89), encoded by BE67_RS19360 or BE67_RS01925. MetaNetX MNXR15016.

Genes: 868197.3.390_2_5.peg, 868197.3.3079_6.peg, BE67_RS19705, BE67_RS08145, WP_001295158.1, BE67_RS17895, 868197.3.14_19_17.peg, BE67_RS17275, 868197.3.1285.peg, BE67_RS08620, BE67_RS04215, WP_000226815.1, BE67_RS19360, BE67_RS01925, 868197.3.391_8.peg, 868197.3.1514_10.peg

Subsystem: Vitamin B2 metabolism